GCA_010120595.1 (dienerlab/2026_strain_course): PEPTIDOGLYCANSYN-PWY2
Organism: an organism or community that the file does not name
14 reactions and 11 genes.

- L-Glutamate <=> D-Glutamate in the cytosol. glutamate racemase (EC 5.1.1.3), encoded by CP038020_1_726. KEGG R00260; MetaNetX MNXR100288.
- ATP + D-Glutamate + UDP-N-acetylmuramoyl-L-alanine => Phosphate + H+ + ADP + UDP-N-acetylmuramoyl-L-alanyl-D-glutamate in the cytosol. UDP-N-acetylmuramoyl-L-alanine:D-glutamate ligase(ADP-forming) (EC 6.3.2.9), encoded by CP038020_1_1319. KEGG R02783; MetaNetX MNXR105038.
- ATP + meso-2,6-Diaminopimelate + UDP-N-acetylmuramoyl-L-alanyl-D-glutamate => Phosphate + H+ + ADP + UDP-N-acetylmuramoyl-L-alanyl-D-gamma-glutamyl-meso-2-6-diaminopimelate in the cytosol. UDP-N-acetylmuramoyl-L-alanyl-D-glutamate:(L)-meso-2,6-diaminoheptanedioate gamma-ligase (ADP-forming) (EC 6.3.2.13), encoded by CP038020_1_812. KEGG R02788; MetaNetX MNXR107722.
- ATP + Ala-Ala + UDP-N-acetylmuramoyl-L-alanyl-D-gamma-glutamyl-meso-2-6-diaminopimelate => Phosphate + H+ + ADP + UDP-N-acetylmuramoyl-L-alanyl-D-glutamyl-6-carboxy-L-lysyl-D-alanyl- D-alanine in the cytosol. UDP-N-acetylmuramoyl-L-alanyl-D-glutamyl-meso-2,6-diaminoheptanedioate:D-alanyl-D-alanine ligase(ADP-forming) (EC 6.3.2.10), encoded by CP038020_1_2130. KEGG R04617; MetaNetX MNXR109004.
- UDP-N-acetylmuramoyl-L-alanyl-D-glutamyl-6-carboxy-L-lysyl-D-alanyl- D-alanine + Undecaprenylphosphate <=> UMP + Undecaprenyl-diphospho-N-acetylmuramoyl-L-alanyl-D-glutamyl-meso-2-6-diaminopimeloyl-D-alanyl-D-alanine in the cytosol. UDP-N-acetylmuramoyl-L-alanyl-gamma-D-glutamyl-meso-2,6-diaminopimeloyl-D-alanyl-D-alanine:undecaprenyl-phosphate phospho-N-acetylmuramoyl-pentapeptide-transferase (EC 2.7.8.13), encoded by CP038020_1_40.
- UDPMurAc(oyl-L-Ala-D-gamma-Glu-L-Lys-D-Ala-D-Ala) + Undecaprenylphosphate <=> UMP + MurAc(oyl-L-Ala-D-gamma-Glu-L-Lys-D-Ala-D-Ala)-diphospho- undecaprenol in the cytosol. UDPMurAc(oyl-L-Ala-D-gamma-Glu-L-Lys-D-Ala-D-Ala):undecaprenyl-phosphate phospho-N-acetylmuramoyl-pentapeptide-transferase (EC 2.7.8.13), encoded by CP038020_1_40.
- UDP-N-acetylglucosamine + MurAc(oyl-L-Ala-D-gamma-Glu-L-Lys-D-Ala-D-Ala)-diphospho- undecaprenol <=> UDP + Undecaprenyl-diphospho-N-acetylmuramoyl-(N-acetylglucosamine)-L-alanyl-gamma-D-glutamyl-L-lysyl-D-alanyl-D-alanine in the cytosol. UDP-N-acetyl-D-glucosamine:N-acetyl-alpha-D-muramyl(oyl-L-Ala-gamma-D-Glu-L-Lys-D-Ala-D-Ala)-diphosphoundecaprenol 4-beta-N-acetylglucosaminlytransferase (EC 2.4.1.227), encoded by CP038020_1_1320. KEGG R05662, R06173; MetaNetX MNXR105036.
- UDP-N-acetylglucosamine + Undecaprenyl-diphospho-N-acetylmuramoyl-L-alanyl-D-glutamyl-meso-2-6-diaminopimeloyl-D-alanyl-D-alanine <=> UDP + Undecaprenyl-diphospho-N-acetylmuramoyl--N-acetylglucosamine-L-ala-D-glu-meso-2-6-diaminopimeloyl-D-ala-D-ala in the cytosol. UDP-N-acetyl-D-glucosamine:undecaprenyl-diphospho-N-acetylmuramoyl-L-alanyl-gamma-D-glutamyl-meso-2,6-diaminopimeloyl-D-alanyl-D-alanine 4-beta-N-acetylglucosaminlytransferase (EC 2.4.1.227), encoded by CP038020_1_1320.
- Phosphoenolpyruvate + UDP-N-acetylglucosamine => Phosphate + UDP-N-acetylglucosamine enolpyruvate in the cytosol. Phosphoenolpyruvate:UDP-N-acetyl-D-glucosamine 1-carboxyvinyl-transferase (EC 2.5.1.7), encoded by CP038020_1_1697 or CP038020_1_2116. KEGG R00660; MetaNetX MNXR105032.
- H+ + NADH + UDP-N-acetylglucosamine enolpyruvate => NAD + UDP-MurNAc in the cytosol. UDP-N-acetylmuramate:NADP+ oxidoreductase (EC 1.3.1.98), encoded by CP038020_1_2094. MetaNetX MNXR108012.
- ATP + L-Alanine + UDP-MurNAc => Phosphate + H+ + ADP + UDP-N-acetylmuramoyl-L-alanine in the cytosol. UDP-N-acetylmuramate:L-alanine ligase (ADP-forming) (EC 6.3.2.8), encoded by CP038020_1_711. MetaNetX MNXR105039.
- H+ + NADPH + UDP-N-acetylglucosamine enolpyruvate => NADP + UDP-MurNAc in the cytosol. UDP-N-acetylmuramate:NADP+ oxidoreductase (EC 1.3.1.98), encoded by CP038020_1_2094. MetaNetX MNXR105041.
- ATP + 2 D-Alanine => Phosphate + H+ + ADP + Ala-Ala in the cytosol. D-AlanineD-Alanine ligase (ADP-forming) (EC 6.3.2.4), encoded by CP038020_1_2138. KEGG R01150; MetaNetX MNXR95678.
- ATP + Ala-Ala + UDP-N-acetylmuramoyl-L-alanyl-D-glutamyl-L-lysine => Phosphate + H+ + ADP + UDP-N-acetylmuramoyl-L-alanyl-D-glutamyl-L-lysyl-D-alanyl-D-alanine in the cytosol. UDP-N-acetylmuramoyl-L-alanyl-D-glutamyl-L-lysine:alanyl-D-alanine ligase (ADP-forming) (EC 6.3.2.10), encoded by CP038020_1_2130.